Cardiolipin Biosynthesis CL(18:1(11Z)/18:1(9Z)/22:6(4Z,7Z,10Z,13Z,16Z,19Z)/16:0) (SMP0094132, PW095153)

Organism: Rattus norvegicus
Category: Metabolic

Summary
Cardiolipin (CL) is an important component of the inner mitochondrial membrane where it constitutes about 20% of the total lipid composition. It is essential for the optimal function of numerous enzymes that are involved in mitochondrial energy metabolism (Wikipedia). Cardiolipin biosynthesis occurs mainly in the mitochondria, but there also exists an alternative synthesis route for CDP-diacylglycerol that takes place in the endoplasmic reticulum. This second route may supplement this pathway. All membrane-localized enzymes are coloured dark green in the image. First, dihydroxyacetone phosphate (or glycerone phosphate) from glycolysis is used by the cytosolic enzyme glycerol-3-phosphate dehydrogenase [NAD(+)] to synthesize sn-glycerol 3-phosphate. Second, the mitochondrial outer membrane enzyme glycerol-3-phosphate acyltransferase esterifies an acyl-group to the sn-1 position of sn-glycerol 3-phosphate to form 1-acyl-sn-glycerol 3-phosphate (lysophosphatidic acid or LPA). Third, the enzyme 1-acyl-sn-glycerol-3-phosphate acyltransferase converts LPA into phosphatidic acid (PA or 1,2-diacyl-sn-glycerol 3-phosphate) by esterifying an acyl-group to the sn-2 position of the glycerol backbone. PA is then transferred to the inner mitochondrial membrane to continue cardiolipin synthesis. Fourth, magnesium-dependent phosphatidate cytidylyltransferase catalyzes the conversion of PA into CDP-diacylglycerol. Fifth, CDP-diacylglycerol--glycerol-3-phosphate 3-phosphatidyltransferase synthesizes phosphatidylglycerophosphate (PGP). Sixth, phosphatidylglycerophosphatase and protein-tyrosine phosphatase dephosphorylates PGP to form phosphatidylglycerol (PG). Last, cardiolipin synthase catalyzes the synthesis of cardiolipin by transferring a phosphatidyl group from a second CDP-diacylglycerol to PG. It requires a divalent metal cation cofactor.

Reactions
1. NADH + Dihydroxyacetone phosphate + Hydrogen Ion => NAD + Glycerol 3-phosphate; catalyst: Glycerol-3-phosphate dehydrogenase [NAD(+)], cytoplasmic (Gpd1l)
2. Glycerol 3-phosphate + cis-Vaccenoyl-CoA => Coenzyme A + LPA(18:1(11Z)/0:0); catalyst: Glycerol-3-phosphate acyltransferase 2, mitochondrial (Gpat2)
3. Oleoyl-CoA + LPA(18:1(11Z)/0:0) => Coenzyme A + PA(18:1(11Z)/18:1(9Z)); catalyst: 1-acylglycerol-3-phosphate O-acyltransferase 1
4. Transport: PA(18:1(11Z)/18:1(9Z)) [Mitochondrial Outer Membrane] => PA(18:1(11Z)/18:1(9Z)) [Mitochondrial Inner Membrane]
5. Cytidine triphosphate + PA(18:1(11Z)/18:1(9Z)) => CDP-DG(18:1(11Z)/18:1(9Z)) + Pyrophosphate; catalyst: Phosphatidate cytidylyltransferase (Cds2); EC 2.7.7.41
6. CDP-DG(18:1(11Z)/18:1(9Z)) + Glycerol 3-phosphate => Cytidine monophosphate + PGP(18:1(11Z)/18:1(9Z)); catalyst: CDP-diacylglycerol--glycerol-3-phosphate 3-phosphatidyltransferase (Pgs1); EC 2.7.8.5
7. PGP(18:1(11Z)/18:1(9Z)) + Water => PG(18:1(11Z)/18:1(9Z)) + Phosphate; catalyst: Phosphatidylglycerophosphatase and protein-tyrosine phosphatase 1 (Ptpmt1)
8. PG(18:1(11Z)/18:1(9Z)) + CDP-DG(22:6(4Z,7Z,10Z,13Z,16Z,19Z)/16:0) => Cytidine monophosphate + CL(18:1(11Z)/18:1(9Z)/22:6(4Z,7Z,10Z,13Z,16Z,19Z)/16:0); catalyst: Cardiolipin synthase (CMP-forming) (Crls1)

Linked pathways
Glycolysis via Dihydroxyacetone phosphate

Proteins
Phosphatidate cytidylyltransferase (Cds2, G3V8W2); Phosphatidylglycerophosphatase and protein-tyrosine phosphatase 1 (Ptpmt1, G3V7B6); CDP-diacylglycerol--glycerol-3-phosphate 3-phosphatidyltransferase (Pgs1, D4A5W8); Cardiolipin synthase (CMP-forming) (Crls1, Q5U2V5); Glycerol-3-phosphate dehydrogenase [NAD(+)] (Gpd1l, D3ZAP9); Glycerol-3-phosphate acyltransferase 2, mitochondrial (Gpat2, D3ZI76); 1-acylglycerol-3-phosphate O-acyltransferase 1

Metabolites
CDP-DG(18:1(11Z)/18:1(9Z)); CDP-DG(22:6(4Z,7Z,10Z,13Z,16Z,19Z)/16:0); CL(18:1(11Z)/18:1(9Z)/22:6(4Z,7Z,10Z,13Z,16Z,19Z)/16:0); Coenzyme A; Cytidine monophosphate; Cytidine triphosphate; Dihydroxyacetone phosphate; Glycerol 3-phosphate; Hydrogen Ion; LPA(18:1(11Z)/0:0); NAD; NADH; Oleoyl-CoA; PA(18:1(11Z)/18:1(9Z)); PG(18:1(11Z)/18:1(9Z)); PGP(18:1(11Z)/18:1(9Z)); Phosphate; Pyrophosphate; Water; cis-Vaccenoyl-CoA